MetaCyc:sulfate activation for sulfonation in an organism or community that the file does not name
Subsystem of Model Exported from COBRA Toolbox (emilpaulitz/PCM), a genome-scale metabolic model of an organism or community that the file does not name. It holds 6 reactions and 6 genes.

1. ATP sulfurylase (ATPSL_h_EXP_1), EC 2.7.7.4
   Adenosine 5-triphosphate + H+, proton + Sulfate + 5.67206 prot_G00754 => Diphosphate, Pyrophosphate + Adenosine 5-phosphosulfate  (chloroplast)
   Genes: ATCol_0_3G31240
   Rhea 18133, 18134; KEGG R00529; MetaNetX MNXR188820

2. ATP:adenylylsulfate 3'-phosphotransferase (R00509_EXP_1), EC 2.7.1.25
   Adenosine 5-triphosphate + 3 H+, proton + Adenosine 5-phosphosulfate + 0.165483 prot_Q43295 => Adenosine 5-diphosphate + 3'-Phosphoadenylyl sulfate  (chloroplast)
   Genes: At2g14750
   Rhea 24152, 24153; KEGG R00509; MetaNetX MNXR190488
   Note: Imported from aragem model, gpr from Uniprot

3. ATP:adenylylsulfate 3'-phosphotransferase (R00509_EXP_2), EC 2.7.1.25
   Adenosine 5-triphosphate + 3 H+, proton + Adenosine 5-phosphosulfate + 0.17765 prot_O49196 => Adenosine 5-diphosphate + 3'-Phosphoadenylyl sulfate  (chloroplast)
   Genes: At4g39940
   Rhea 24152, 24153; KEGG R00509; MetaNetX MNXR190488
   Note: Imported from aragem model, gpr from Uniprot

4. ATP:adenylylsulfate 3'-phosphotransferase (R00509_EXP_3), EC 2.7.1.25
   Adenosine 5-triphosphate + 3 H+, proton + Adenosine 5-phosphosulfate + 0.18925 prot_Q84JF0 => Adenosine 5-diphosphate + 3'-Phosphoadenylyl sulfate  (chloroplast)
   Genes: At5g67520
   Rhea 24152, 24153; KEGG R00509; MetaNetX MNXR190488
   Note: Imported from aragem model, gpr from Uniprot

5. ATP sulfurylase (ATPSL_h_EXP_2), EC 2.7.7.4
   Adenosine 5-triphosphate + H+, proton + Sulfate + 5.7425 prot_G01143 => Diphosphate, Pyrophosphate + Adenosine 5-phosphosulfate  (chloroplast)
   Genes: ATCol_0_4G26110
   Rhea 18133, 18134; KEGG R00529; MetaNetX MNXR188820

6. ATP sulfurylase (ATPSL_h_EXP_3), EC 2.7.7.4
   Adenosine 5-triphosphate + H+, proton + Sulfate + 5.74552 prot_G01171 => Diphosphate, Pyrophosphate + Adenosine 5-phosphosulfate  (chloroplast)
   Genes: ATCol_0_5G41830
   Rhea 18133, 18134; KEGG R00529; MetaNetX MNXR188820

Genes: ATCol_0_3G31240, ATCol_0_4G26110, ATCol_0_5G41830, At2g14750, At4g39940, At5g67520